# Microbial metabolism in diverse environments - Thermosipho sp. 1063
KEGG pathway thp01120
Organism: Thermosipho sp. 1063 (Prokaryotes > Bacteria > Thermotogota > Thermosipho)
The steps and any description are KEGG's general ones. This genome's genes are matched to them by orthology.
Class: Pathway map

Pentose phosphate pathway, non-oxidative phase, fructose-6P => ribose-5P (module M00007, complete in this genome)
(1) D-Fructose 6-phosphate + D-Glyceraldehyde 3-phosphate <=> D-Erythrose 4-phosphate + D-Xylulose 5-phosphate (R01067, EC 2.2.1.1). Catalysed by transketolase: BG95_00210.
(2) D-Erythrose 4-phosphate + D-Fructose 6-phosphate <=> Sedoheptulose 7-phosphate + D-Glyceraldehyde 3-phosphate. Sedoheptulose 7-phosphate + D-Glyceraldehyde 3-phosphate <=> D-Erythrose 4-phosphate + D-Fructose 6-phosphate (R08575, EC 2.2.1.2). Catalysed by transaldolase: BG95_08795.
(3) Sedoheptulose 7-phosphate + D-Glyceraldehyde 3-phosphate <=> D-Ribose 5-phosphate + D-Xylulose 5-phosphate (R01641, EC 2.2.1.1). Catalysed by transketolase: BG95_00210.
(4) D-Xylulose 5-phosphate <=> D-Ribulose 5-phosphate. D-Ribulose 5-phosphate <=> D-Xylulose 5-phosphate (R01529, EC 5.1.3.1). Catalysed by ribulose-phosphate 3-epimerase: BG95_08150.
(5) D-Ribulose 5-phosphate <=> D-Ribose 5-phosphate. D-Ribose 5-phosphate <=> D-Ribulose 5-phosphate (R01056, EC 5.3.1.6). Catalysed by ribose 5-phosphate isomerase B: BG95_06715.

Phosphate acetyltransferase-acetate kinase pathway, acetyl-CoA => acetate (module M00579, complete in this genome)
(1) Acetyl-CoA <=> Acetyl phosphate. Acetyl-CoA + Orthophosphate <=> CoA + Acetyl phosphate (R00230, EC 2.3.1.8). Catalysed by putative phosphotransacetylase: BG95_04445.
(2) Acetyl phosphate <=> Acetate. ATP + Acetate <=> ADP + Acetyl phosphate (R00315, EC 2.7.2.1). Catalysed by acetate kinase: BG95_07120.

Reductive pentose phosphate cycle (Calvin cycle) (module M00165, partly present)
(1) CO2 + D-Ribulose 1,5-bisphosphate <=> 3-Phospho-D-glycerate. Reaction R00024. No gene is listed for this step.
(2) 3-Phospho-D-glycerate <=> 3-Phospho-D-glyceroyl phosphate. ATP + 3-Phospho-D-glycerate <=> ADP + 3-Phospho-D-glyceroyl phosphate (R01512, EC 2.7.2.3). Catalysed by phosphoglycerate kinase: pgk (BG95_07090).
(3) 3-Phospho-D-glyceroyl phosphate <=> D-Glyceraldehyde 3-phosphate. D-Glyceraldehyde 3-phosphate + Orthophosphate + NAD+ <=> 3-Phospho-D-glyceroyl phosphate + NADH + H+ (R01061, EC 1.2.1.12). Catalysed by glyceraldehyde 3-phosphate dehydrogenase (phosphorylating): BG95_07095.
(4) D-Glyceraldehyde 3-phosphate <=> Glycerone phosphate (R01015, EC 5.3.1.1). Catalysed by triosephosphate isomerase (TIM): pgk.
(5) D-Glyceraldehyde 3-phosphate + Glycerone phosphate <=> D-Fructose 1,6-bisphosphate. D-Fructose 1,6-bisphosphate <=> Glycerone phosphate + D-Glyceraldehyde 3-phosphate (R01068, EC 4.1.2.13). Catalysed by fructose-bisphosphate aldolase, class II: kbaY (BG95_07125).
(6) D-Fructose 1,6-bisphosphate <=> D-Fructose 6-phosphate. D-Fructose 1,6-bisphosphate + H2O <=> D-Fructose 6-phosphate + Orthophosphate (R00762, EC 3.1.3.11). Catalysed by fructose-1,6-bisphosphatase II: BG95_05090.
(7) D-Fructose 6-phosphate + D-Glyceraldehyde 3-phosphate <=> D-Erythrose 4-phosphate + D-Xylulose 5-phosphate. Reaction R01067 (BG95_00210), as in step 1 of module M00007.
(8) D-Erythrose 4-phosphate + Glycerone phosphate <=> Sedoheptulose 1,7-bisphosphate. Sedoheptulose 1,7-bisphosphate <=> Glycerone phosphate + D-Erythrose 4-phosphate (R01829, EC 4.1.2.13). Catalysed by fructose-bisphosphate aldolase, class II: kbaY.
(9) From the product of step 7: D-Erythrose 4-phosphate + D-Fructose 6-phosphate <=> Sedoheptulose 7-phosphate + D-Glyceraldehyde 3-phosphate. Reaction R08575 (BG95_08795), as in step 2 of module M00007.
(10) From the product of step 8: Sedoheptulose 1,7-bisphosphate <=> Sedoheptulose 7-phosphate. Reaction R01845. No gene is listed for this step.
(11) Sedoheptulose 7-phosphate + D-Glyceraldehyde 3-phosphate <=> D-Ribose 5-phosphate + D-Xylulose 5-phosphate. Reaction R01641 (BG95_00210), as in step 3 of module M00007.
(12) D-Ribose 5-phosphate <=> D-Ribulose 5-phosphate. Reaction R01056 (BG95_06715), as in step 5 of module M00007.
(13) From the product of step 11: D-Xylulose 5-phosphate <=> D-Ribulose 5-phosphate. Reaction R01529 (BG95_08150), as in step 4 of module M00007.
(14) D-Ribulose 5-phosphate <=> D-Ribulose 1,5-bisphosphate. Reaction R01523. No gene is listed for this step.

Pentose phosphate pathway (Pentose phosphate cycle) (module M00004, partly present)
(1) beta-D-Glucose 6-phosphate <=> D-Glucono-1,5-lactone 6-phosphate. Reaction R02736 or R10907. No gene is listed for this step.
(2) D-Glucono-1,5-lactone 6-phosphate <=> 6-Phospho-D-gluconate. Reaction R02035. No gene is listed for this step.
(3) 6-Phospho-D-gluconate <=> D-Ribulose 5-phosphate. Reaction R01528 or R10221. No gene is listed for this step.
(4) D-Ribulose 5-phosphate <=> D-Xylulose 5-phosphate. Reaction R01529 (BG95_08150), as in step 4 of module M00007.
(5) From the product of step 3: D-Ribulose 5-phosphate <=> D-Ribose 5-phosphate. Reaction R01056 (BG95_06715), as in step 5 of module M00007.
(6) D-Ribose 5-phosphate + D-Xylulose 5-phosphate <=> Sedoheptulose 7-phosphate + D-Glyceraldehyde 3-phosphate. Reaction R01641 (BG95_00210), as in step 3 of module M00007.
(7) Sedoheptulose 7-phosphate + D-Glyceraldehyde 3-phosphate <=> D-Erythrose 4-phosphate + D-Fructose 6-phosphate. Reaction R08575 (BG95_08795), as in step 2 of module M00007.
(8) D-Erythrose 4-phosphate + D-Xylulose 5-phosphate <=> D-Fructose 6-phosphate + D-Glyceraldehyde 3-phosphate. Reaction R01067 (BG95_00210), as in step 1 of module M00007.
(9) D-Fructose 6-phosphate <=> alpha-D-Glucose 6-phosphate. alpha-D-Glucose 6-phosphate <=> D-Fructose 6-phosphate (R13199, EC 5.3.1.9). Catalysed by glucose-6-phosphate isomerase: BG95_00770.
(10) alpha-D-Glucose 6-phosphate <=> beta-D-Glucose 6-phosphate (R02739, EC 5.3.1.9). Catalysed by glucose-6-phosphate isomerase: BG95_00770.

Further reactions
* (S)-Methylmalonyl-CoA <=> (R)-Methylmalonyl-CoA. (R)-Methylmalonyl-CoA <=> (S)-Methylmalonyl-CoA (R02765, EC 5.1.99.1). Catalysed by methylmalonyl-CoA/ethylmalonyl-CoA epimerase: BG95_06395.
* (R)-Methylmalonyl-CoA <=> Succinyl-CoA (R00833, EC 5.4.99.2). Catalysed by methylmalonyl-CoA mutase, N-terminal domain: BG95_00845; methylmalonyl-CoA mutase, C-terminal domain: BG95_06375.
* Acetoacetyl-CoA <=> Acetyl-CoA. 2 Acetyl-CoA <=> CoA + Acetoacetyl-CoA (R00238, EC 2.3.1.9). Catalysed by acetyl-CoA C-acetyltransferase: BG95_06495.
* Acetyl-CoA <=> Pyruvate. 2 Reduced ferredoxin + Acetyl-CoA + CO2 + 2 H+ <=> 2 Oxidized ferredoxin + Pyruvate + CoA (R01196, EC 1.2.7.1, 1.2.7.11). Catalysed by pyruvate ferredoxin oxidoreductase alpha subunit: porA (BG95_02810); pyruvate ferredoxin oxidoreductase beta subunit: BG95_02815; pyruvate ferredoxin oxidoreductase delta subunit: BG95_02805; pyruvate ferredoxin oxidoreductase gamma subunit: BG95_02800; 2-oxoglutarate/2-oxoacid ferredoxin oxidoreductase subunit alpha: BG95_01020, BG95_01690; 2-oxoglutarate/2-oxoacid ferredoxin oxidoreductase subunit beta: BG95_00280, BG95_01685.
* Pyruvate <=> Phosphoenolpyruvate. ATP + Pyruvate + Orthophosphate <=> AMP + Phosphoenolpyruvate + Diphosphate (R00206, EC 2.7.9.1). Catalysed by pyruvate, orthophosphate dikinase: BG95_01945.
* Succinate <=> Succinyl-CoA. ATP + Succinate + CoA <=> ADP + Orthophosphate + Succinyl-CoA (R00405, EC 6.2.1.5). Catalysed by succinyl-CoA synthetase alpha subunit: BG95_00910; succinyl-CoA synthetase beta subunit: BG95_00905.
* Succinyl-CoA <=> 2-Oxoglutarate. 2 Reduced ferredoxin + Succinyl-CoA + CO2 + 2 H+ <=> 2 Oxidized ferredoxin + 2-Oxoglutarate + CoA (R01197, EC 1.2.7.11, 1.2.7.3). Catalysed by 2-oxoglutarate/2-oxoacid ferredoxin oxidoreductase subunit alpha: BG95_01020, BG95_01690; 2-oxoglutarate/2-oxoacid ferredoxin oxidoreductase subunit beta: BG95_00280, BG95_01685; 2-oxoglutarate ferredoxin oxidoreductase subunit delta: BG95_01025, BG95_01695; 2-oxoglutarate ferredoxin oxidoreductase subunit gamma: BG95_00285, BG95_01680.
* (R)-3-Hydroxybutanoyl-CoA <=> Crotonoyl-CoA. (R)-3-Hydroxybutanoyl-CoA <=> Crotonoyl-CoA + H2O (R03027, EC 4.2.1.55). Catalysed by 3-hydroxybutyryl-CoA dehydratase: BG95_02100.
* (2S)-Ethylmalonyl-CoA <=> (2R)-Ethylmalonyl-CoA (R09979, EC 5.1.99.1). Catalysed by methylmalonyl-CoA/ethylmalonyl-CoA epimerase: BG95_06395.
* 2-Oxoglutarate <=> L-Glutamate. L-Glutamate + NADP+ + H2O <=> 2-Oxoglutarate + Ammonia + NADPH + H+ (R00248, EC 1.4.1.13, 1.4.1.3). Catalysed by glutamate dehydrogenase (NAD(P)+): BG95_02655; glutamate synthase (NADPH) small chain: BG95_06510, BG95_06910.
* Glycine <=> L-Serine. 5,10-Methylenetetrahydrofolate + Glycine + H2O <=> Tetrahydrofolate + L-Serine (R00945, EC 2.1.2.1). Catalysed by glycine hydroxymethyltransferase: glyA (BG95_04865).
* Hydroxypyruvate <=> D-Glycerate. D-Glycerate + NAD+ <=> Hydroxypyruvate + NADH + H+ (R01388, EC 1.1.1.26). Catalysed by glyoxylate reductase: BG95_05210.
* D-Glycerate <=> 2-Phospho-D-glycerate. D-Glycerate + ATP <=> 2-Phospho-D-glycerate + ADP (R08572, EC 2.7.1.165). Catalysed by glycerate 2-kinase: BG95_01595.
* 2-Phospho-D-glycerate <=> Phosphoenolpyruvate. 2-Phospho-D-glycerate <=> Phosphoenolpyruvate + H2O (R00658, EC 4.2.1.11). Catalysed by enolase 1/2/3: eno (BG95_02005).
* Formate + Tetrahydrofolate <=> 10-Formyltetrahydrofolate. Tetrahydrofolate + Formate + ATP <=> ADP + Orthophosphate + 10-Formyltetrahydrofolate (R00943, EC 6.3.4.3). Catalysed by formate--tetrahydrofolate ligase: BG95_02650.
* 10-Formyltetrahydrofolate <=> 5,10-Methenyltetrahydrofolate. 5,10-Methenyltetrahydrofolate + H2O <=> 10-Formyltetrahydrofolate + H+ (R01655, EC 3.5.4.9). Catalysed by methylenetetrahydrofolate dehydrogenase (NADP+) / methenyltetrahydrofolate cyclohydrolase: BG95_01075.
* 5,10-Methenyltetrahydrofolate <=> 5,10-Methylenetetrahydrofolate. 5,10-Methylenetetrahydrofolate + NADP+ <=> 5,10-Methenyltetrahydrofolate + NADPH (R01220, EC 1.5.1.5). Catalysed by methylenetetrahydrofolate dehydrogenase (NADP+) / methenyltetrahydrofolate cyclohydrolase: BG95_01075.
* (2R)-O-Phospho-3-sulfolactate <=> (2R)-3-Sulfolactate. (2R)-O-Phospho-3-sulfolactate + H2O <=> (2R)-3-Sulfolactate + Orthophosphate (R05789, EC 3.1.3.71). Catalysed by 2-phosphosulfolactate phosphatase: BG95_03285.
* L-Aspartate <=> 4-Phospho-L-aspartate. ATP + L-Aspartate <=> ADP + 4-Phospho-L-aspartate (R00480, EC 2.7.2.4). Catalysed by aspartate kinase: BG95_00950.
* 4-Phospho-L-aspartate <=> L-Aspartate 4-semialdehyde. L-Aspartate 4-semialdehyde + Orthophosphate + NADP+ <=> 4-Phospho-L-aspartate + NADPH + H+ (R02291, EC 1.2.1.11). Catalysed by aspartate-semialdehyde dehydrogenase: BG95_00925.
* D-Fructose 6-phosphate <=> D-Fructose 1,6-bisphosphate. ATP + D-Fructose 6-phosphate <=> ADP + D-Fructose 1,6-bisphosphate (R00756, EC 2.7.1.11). Catalysed by 6-phosphofructokinase 1: BG95_08680; 6-phosphofructokinase 2: BG95_00725; ATP-dependent phosphofructokinase / diphosphate-dependent phosphofructokinase: BG95_01050, BG95_05020.
* Oxaloacetate <=> Phosphoenolpyruvate. ATP + Oxaloacetate <=> ADP + Phosphoenolpyruvate + CO2 (R00341, EC 4.1.1.49). Catalysed by phosphoenolpyruvate carboxykinase (ATP): BG95_07010.
* Glycolate <=> Glyoxylate. Glycolate + NAD+ <=> Glyoxylate + NADH + H+ (R00717, EC 1.1.1.26). Catalysed by glyoxylate reductase: BG95_05210.
* Pyruvate <=> Phosphoenolpyruvate. ATP + Pyruvate <=> ADP + Phosphoenolpyruvate (R00200, EC 2.7.1.40). Catalysed by pyruvate kinase: BG95_05460.
* Pyruvate <=> Acetyl-CoA. Pyruvate + CoA + NAD+ <=> Acetyl-CoA + CO2 + NADH + H+ (R00209, EC 1.2.1.104). Catalysed by dihydrolipoyl dehydrogenase: BG95_04310.
* L-Glutamate <=> L-Glutamine. 2 L-Glutamate + NADP+ <=> L-Glutamine + 2-Oxoglutarate + NADPH + H+ (R00114, EC 1.4.1.13). Catalysed by glutamate synthase (NADPH) small chain: BG95_06510, BG95_06910.
* L-Glutamate <=> 2-Oxoglutarate. L-Glutamate + NAD+ + H2O <=> 2-Oxoglutarate + Ammonia + NADH + H+ (R00243, EC 1.4.1.3). Catalysed by glutamate dehydrogenase (NAD(P)+): BG95_02655.
* 2-Oxoglutarate <=> Succinyl-CoA. 2-Oxoglutarate + CoA + NAD+ <=> Succinyl-CoA + CO2 + NADH + H+ (R08549, EC 1.2.1.105). Catalysed by dihydrolipoyl dehydrogenase: BG95_04310.
* Glycerone phosphate <=> Methylglyoxal. Glycerone phosphate <=> Methylglyoxal + Orthophosphate (R01016, EC 4.2.3.3). Catalysed by methylglyoxal synthase: BG95_06085.
* D-Fructose 6-phosphate <=> D-Fructose 1,6-bisphosphate. Diphosphate + D-Fructose 6-phosphate <=> Orthophosphate + D-Fructose 1,6-bisphosphate (R00764, EC 2.7.1.90). Catalysed by ATP-dependent phosphofructokinase / diphosphate-dependent phosphofructokinase: BG95_01050, BG95_05020.
* D-Ribose 5-phosphate <=> 5-Phospho-alpha-D-ribose 1-diphosphate. ATP + D-Ribose 5-phosphate <=> AMP + 5-Phospho-alpha-D-ribose 1-diphosphate (R01049, EC 2.7.6.1). Catalysed by ribose-phosphate pyrophosphokinase: BG95_01960.
* Glutaconyl-1-CoA <=> Crotonoyl-CoA. Glutaconyl-1-CoA <=> Crotonoyl-CoA + CO2 (R03028, EC 1.3.8.6, 7.2.4.5). Catalysed by carboxybiotin decarboxylase: BG95_01030; glutaconyl-CoA/methylmalonyl-CoA decarboxylase subunit gamma: BG95_06380; glutaconyl-CoA/methylmalonyl-CoA decarboxylase subunit delta: BG95_06385.
* L-Serine <=> O-Acetyl-L-serine. L-Serine + Acetyl-CoA <=> O-Acetyl-L-serine + CoA (R00586, EC 2.3.1.30). Catalysed by serine O-acetyltransferase: BG95_06975.
* Hydrogen sulfide + O-Acetyl-L-serine <=> Acetate + L-Cysteine. O-Acetyl-L-serine + Hydrogen sulfide <=> L-Cysteine + Acetate (R00897, EC 2.5.1.47). Catalysed by cysteine synthase: BG95_00080, BG95_06980.
* L-Serine <=> 5,10-Methylenetetrahydromethanopterin. L-Serine + 5,6,7,8-Tetrahydromethanopterin <=> 5,10-Methylenetetrahydromethanopterin + Glycine + H2O (R09099, EC 2.1.2.1). Catalysed by glycine hydroxymethyltransferase: glyA.
* 2-Phospho-D-glycerate <=> 3-Phospho-D-glycerate (R01518, EC 5.4.2.12). Catalysed by 2,3-bisphosphoglycerate-independent phosphoglycerate mutase: BG95_07795.
* alpha-D-Glucose 6-phosphate <=> beta-D-Fructose 6-phosphate (R02740, EC 5.3.1.9). Catalysed by glucose-6-phosphate isomerase: BG95_00770.
* L-Aspartate 4-semialdehyde <=> (2S,4S)-4-Hydroxy-2,3,4,5-tetrahydrodipicolinate. L-Aspartate 4-semialdehyde + Pyruvate <=> (2S,4S)-4-Hydroxy-2,3,4,5-tetrahydrodipicolinate + H2O (R10147, EC 4.3.3.7). Catalysed by 4-hydroxy-tetrahydrodipicolinate synthase: BG95_00935.
* Ammonia <=> L-Glutamine. ATP + L-Glutamate + Ammonia <=> ADP + Orthophosphate + L-Glutamine (R00253, EC 6.3.1.2). Catalysed by glutamine synthetase: BG95_05700, BG95_08875.
* Acrylic acid <=> Acrylamide. Acrylic acid + Ammonia <=> Acrylamide + H2O (R05551, EC 3.5.1.4). Catalysed by amidase: BG95_00645.
* 3'-Phosphoadenylyl sulfate <=> Adenylyl sulfate. 3'-Phosphoadenylyl sulfate + H2O <=> Adenylyl sulfate + Orthophosphate (R00508, EC 3.1.3.7). Catalysed by bifunctional oligoribonuclease and PAP phosphatase NrnA: BG95_08160.
* Carbamoyl phosphate <=> Ammonia + CO2. ATP + Ammonia + HCO3- <=> ADP + Carbamoyl phosphate + H2O (R00150, EC 2.7.2.2). Catalysed by carbamate kinase: BG95_01175.
* D-Fructose 1-phosphate <=> Glycerone phosphate. D-Fructose 1-phosphate <=> Glycerone phosphate + D-Glyceraldehyde (R02568, EC 4.1.2.13). Catalysed by fructose-bisphosphate aldolase, class II: kbaY.
* beta-D-Glucose <=> beta-D-Glucose 6-phosphate. ATP + beta-D-Glucose <=> ADP + beta-D-Glucose 6-phosphate (R01600, EC 2.7.1.2). Catalysed by glucokinase: BG95_06525.
* alpha-D-Glucose <=> alpha-D-Glucose 6-phosphate. ATP + alpha-D-Glucose <=> ADP + alpha-D-Glucose 6-phosphate (R01786, EC 2.7.1.2). Catalysed by glucokinase: BG95_06525.
* D-Glucose 1-phosphate <=> alpha-D-Glucose 6-phosphate (R00959, EC 5.4.2.2). Catalysed by phosphoglucomutase: BG95_04640.
* O-Phospho-L-homoserine <=> L-Threonine. O-Phospho-L-homoserine + H2O <=> L-Threonine + Orthophosphate (R01466, EC 4.2.3.1). Catalysed by threonine synthase: BG95_07390.
* L-Threonine <=> Glycine. L-Threonine <=> Glycine + Acetaldehyde (R00751, EC 4.1.2.48). Catalysed by threonine aldolase: BG95_01270.
* N-Succinyl-LL-2,6-diaminoheptanedioate <=> LL-2,6-Diaminoheptanedioate. N-Succinyl-LL-2,6-diaminoheptanedioate + H2O <=> Succinate + LL-2,6-Diaminoheptanedioate (R02734, EC 3.5.1.18). Catalysed by succinyl-diaminopimelate desuccinylase: BG95_01010, BG95_09115.
* LL-2,6-Diaminoheptanedioate <=> meso-2,6-Diaminoheptanedioate (R02735, EC 5.1.1.7). Catalysed by diaminopimelate epimerase: BG95_00930.
* meso-2,6-Diaminoheptanedioate <=> L-Lysine. meso-2,6-Diaminoheptanedioate <=> L-Lysine + CO2 (R00451, EC 4.1.1.20). Catalysed by diaminopimelate decarboxylase: BG95_05950.
* L-Fuculose 1-phosphate <=> (S)-Lactaldehyde + Glycerone phosphate. L-Fuculose 1-phosphate <=> Glycerone phosphate + (S)-Lactaldehyde (R02262, EC 4.1.2.17). Catalysed by L-fuculose-phosphate aldolase: BG95_00850.
* D-Allose 6-phosphate <=> D-Allulose 6-phosphate (R09030, EC 5.3.1.6). Catalysed by ribose 5-phosphate isomerase B: BG95_06715.
* 2,3,4,5-Tetrahydrodipicolinate <=> (2S,4S)-4-Hydroxy-2,3,4,5-tetrahydrodipicolinate. 2,3,4,5-Tetrahydrodipicolinate + NAD+ + H2O <=> (2S,4S)-4-Hydroxy-2,3,4,5-tetrahydrodipicolinate + NADH + H+ (R04198, EC 1.17.1.8). Catalysed by 4-hydroxy-tetrahydrodipicolinate reductase: BG95_00940.
* 2,3,4,5-Tetrahydrodipicolinate <=> (2S,4S)-4-Hydroxy-2,3,4,5-tetrahydrodipicolinate. 2,3,4,5-Tetrahydrodipicolinate + NADP+ + H2O <=> (2S,4S)-4-Hydroxy-2,3,4,5-tetrahydrodipicolinate + NADPH + H+ (R04199, EC 1.17.1.8). Catalysed by 4-hydroxy-tetrahydrodipicolinate reductase: BG95_00940.
* N-Succinyl-LL-2,6-diaminoheptanedioate <=> N-Succinyl-2-L-amino-6-oxoheptanedioate. N-Succinyl-LL-2,6-diaminoheptanedioate + 2-Oxoglutarate <=> N-Succinyl-2-L-amino-6-oxoheptanedioate + L-Glutamate (R04475, EC 2.6.1.17). Catalysed by acetylornithine/N-succinyldiaminopimelate aminotransferase: BG95_00955.
* 2-Phenylacetamide <=> Phenylacetic acid. 2-Phenylacetamide + H2O <=> Phenylacetic acid + Ammonia (R02540, EC 3.5.1.4). Catalysed by amidase: BG95_00645.
* 3-Hydroxy-5-oxohexanoate <=> 3-Hydroxy-5-oxohexanoyl-CoA. 3-Hydroxy-5-oxohexanoate + Acetyl-CoA <=> 3-Hydroxy-5-oxohexanoyl-CoA + Acetate (R07832, EC 2.8.3.8). Catalysed by acetate CoA/acetoacetate CoA-transferase alpha subunit: BG95_06505; acetate CoA/acetoacetate CoA-transferase beta subunit: BG95_06500.
* Benzamide <=> Benzoate. Benzamide + H2O <=> Benzoate + Ammonia (R05590, EC 3.5.1.4). Catalysed by amidase: BG95_00645.
* 2,4-Diamino-6-nitrotoluene <=> 2,4-Diamino-6-hydroxylaminotoluene (R08034, EC 1.2.7.1). Catalysed by pyruvate ferredoxin oxidoreductase alpha subunit: porA; pyruvate ferredoxin oxidoreductase beta subunit: BG95_02815; pyruvate ferredoxin oxidoreductase delta subunit: BG95_02805; pyruvate ferredoxin oxidoreductase gamma subunit: BG95_02800.

Modules complete in this genome
* Pentose phosphate pathway, non-oxidative phase, fructose-6P => ribose-5P (M00007)
* Phosphate acetyltransferase-acetate kinase pathway, acetyl-CoA => acetate (M00579)

Related pathways
* Glycolysis / Gluconeogenesis; Citrate cycle (TCA cycle); Pentose phosphate pathway; Fructose and mannose metabolism; Purine metabolism; Glycine, serine and threonine metabolism; Lysine biosynthesis; Lysine degradation; Tyrosine metabolism; Phenylalanine metabolism; Benzoate degradation; Inositol phosphate metabolism; Pyruvate metabolism; Aminobenzoate degradation; Glyoxylate and dicarboxylate metabolism; Styrene degradation; Methane metabolism; Carbon fixation by Calvin cycle; Other carbon fixation pathways; Vitamin B6 metabolism; Nicotinate and nicotinamide metabolism; Nitrogen metabolism; Sulfur metabolism
